Aflatoxin biosynthesis in Francisella tularensis subsp. tularensis TIGB03
Subsystem of Path2Models BMID000000140913, a genome-scale metabolic model of Francisella tularensis subsp. tularensis TIGB03. It holds 1 reaction and 4 genes.
The model assigns no subsystems; reactions are grouped by the KEGG pathway of their KEGG reaction, so a group may be only a fragment of its pathway. Arrows are two-way because the pipeline did not curate directions.

1. Acetyl-CoA:carbon-dioxide ligase (ADP-forming) (MNXR358_i), EC 6.4.1.2
   H(+) + malonyl-CoA(5-) + ADP + phosphate ⇌ acetyl-CoA(4-) + ATP + bicarbonate  (intracellular)
   Genes: FTU_0429 or FTU_0523 or FTU_0524 or FTU_1513